Lysine biosynthesis in an organism or community that the file does not name
Subsystem of GFM_TBhypometabat2152_SEED_model (celawson87/reverseEcology), a genome-scale metabolic model of an organism or community that the file does not name. It holds 7 reactions and 7 genes.
The model file names no subsystems; reactions are grouped by the subsystem or pathway that their identifiers have in BiGG, VMH, KEGG or MetaCyc, so a group may be only a fragment of its pathway.

reaction | equation | compartment | EC | gene rule | PMID
LL-2,6-Diaminoheptanedioate 2-epimerase | LL-2,6-Diaminopimelate ⇌ meso-2,6-Diaminopimelate | cytosol_0 | 5.1.1.7 | kb|g.234891.CDS.697 | -
UDP-N-acetylmuramoyl-L-alanyl-D-glutamate:meso-2,6- | ATP + UDP-N-acetylmuramoyl-L-alanyl-D-glutamate + meso-2,6-Diaminopimelate → H+ + Phosphate + UDP-N-acetylmuramoyl-L-alanyl-D-gamma-glutamyl-meso-2-6-diaminopimelate + ADP | cytosol_0 | 6.3.2.13 | kb|g.234891.CDS.632 or kb|g.234891.CDS.425 | -
UDP-N-acetylmuramoyl-L-alanyl-D-glutamyl-meso-2,6- | ATP + UDP-N-acetylmuramoyl-L-alanyl-D-gamma-glutamyl-meso-2-6-diaminopimelate + Ala-Ala → H+ + Phosphate + ADP + UDP-N-acetylmuramoyl-L-alanyl-D-glutamyl-6-carboxy-L-lysyl-D-alanyl- D-alanine | cytosol_0 | 6.3.2.10 | kb|g.234891.CDS.426 | -
meso-2,6-Diaminoheptanedioate carboxy-lyase | H+ + meso-2,6-Diaminopimelate → CO2 + L-Lysine | cytosol_0 | 4.1.1.20 | kb|g.234891.CDS.766 | -
N-Succinyl-L-2,6-diaminoheptanedioate:2-ocoglytarate | N-Succinyl-L-2,6-diaminopimelate + 2-Oxoglutarate ⇌ L-Glutamate + N-Succinyl-L-2-amino-6-oxopimelate | cytosol_0 | 2.6.1.17 | kb|g.234891.CDS.750 | -
Succinyl-CoA:2,3,4,5-tetrahydropyridine-2,6-dicarboxylate | CoA + N-Succinyl-L-2-amino-6-oxopimelate → Succinyl-CoA + H2O + tetrahydrodipicolinate | cytosol_0 | 2.3.1.117 | kb|g.234891.CDS.220 | -
rxn03012 | L-2-Amino-6-oxopimelate → H+ + H2O + tetrahydrodipicolinate | cytosol_0 | 3.5.99.- | unknown gene | -

Genes: kb|g.234891.CDS.426, kb|g.234891.CDS.697, kb|g.234891.CDS.632, kb|g.234891.CDS.425, kb|g.234891.CDS.766, kb|g.234891.CDS.220, kb|g.234891.CDS.750